One subsystem of 1235829.3 (emmamglass/PATHGENN), a genome-scale metabolic model of Streptococcus pyogenes A20: 9 reactions and 16 genes.
The model file names no subsystems; reactions are grouped by the subsystem or pathway that their identifiers have in BiGG, VMH, KEGG or MetaCyc, so a group may be only a fragment of its pathway.
The model names genes by KEGG entries, such as spy:SPy_1057. These are probably homologs, not this organism's own genes.

1. Protein-N(pai)-phosphohistidine:sugar N(pai)-phosphotransferase, EC 2.7.1.69
   beta-D-Mannose + Protein N-pros-phosphohistidine <-> D-mannose-6-phosphate + Protein histidine  (cytosol)
   Genes: spy:SPy_1057 or spy:SPy_1740 or spz:M5005_Spy1479 or spy:SPy_1060 or ctyk:CTK_C03120 or spy:SPy_1739 or spz:M5005_Spy0782

2. D-mannose-6-phosphate aldose-ketose-isomerase, EC 5.3.1.8
   D-mannose-6-phosphate <-> 6-O-phosphonato-beta-D-fructofuranose  (cytosol)
   Genes: spy:SPy_1810

3. ATP:D-fructose 6-phosphotransferase, EC 2.7.1.1, 2.7.1.4
   D-Fructose + ATP <-> ADP + H+ + 6-O-phosphonato-beta-D-fructofuranose  (cytosol)
   Genes: spy:SPy_1811

4. D-Mannose 6-phosphate 1,6-phosphomutase, EC 5.4.2.8
   D-Mannose1-phosphate <-> D-mannose-6-phosphate  (cytosol)
   Genes: spy:SPy_1503

5. Protein-N(pai)-phosphohistidine:sugar N(pai)-phosphotransferase, EC 2.7.1.69
   D-Mannitol + Protein N-pros-phosphohistidine <-> 1-O-phosphonato-D-mannitol + Protein histidine  (cytosol)
   Genes: dat:HRM2_08670

6. Protein-N(pai)-phosphohistidine:sugar N(pai)-phosphotransferase, EC 2.7.1.69
   D-Fructose + Protein N-pros-phosphohistidine <-> D-fructose-1-phosphate + Protein histidine  (cytosol)
   Genes: paet:NCTC13378_01994 or spy:SPy_0855

7. D-Fructose 1-phosphate D-glyceraldehyde-3-phosphate-lyase, EC 4.1.2.13
   D-fructose-1-phosphate <-> D-Glyceraldehyde + Glycerone-phosphate  (cytosol)
   Genes: spy:SPy_1889

8. Fructose-1-Phosphate Kinase, EC 2.7.1.56
   ATP + D-fructose-1-phosphate <-> ADP + H+ + D-fructose-1,6-bisphosphate  (cytosol)
   Genes: spy:SPy_0854

9. D-Allose-6-Phosphate Aldose-Ketose-Isomerase, EC 5.3.1.-
   D-Allose 6-phosphate <-> Allulose 6-phosphate  (cytosol)
   Genes: sacz:AOT14_00350

Genes: spy:SPy_1057, spy:SPy_1740, spz:M5005_Spy1479, spy:SPy_1060, ctyk:CTK_C03120, spy:SPy_1739, spz:M5005_Spy0782, sacz:AOT14_00350, spy:SPy_1811, spy:SPy_1810, dat:HRM2_08670, spy:SPy_1889, spy:SPy_0854, paet:NCTC13378_01994, spy:SPy_0855, spy:SPy_1503

Subsystem: Fructose and mannose metabolism